AGORA2 Bacillus cereus IS845 00: Pentose and glucuronate interconversions
Organism: Bacillus cereus IS845 00
12 reactions and 28 genes.

reaction | equation | compartment | EC | gene rule | PMID
ABTOXy: L-arabinitol:NADP oxidoreductase | L-arabinitol + Nicotinamide adenine dinucleotide phosphate <-> L-arabinose + proton + Nicotinamide adenine dinucleotide phosphate - reduced | cytosol | 1.1.1.21 | IGS_RS05710 or IGS_RS08915 or IGS_RS00855 or IGS_RS15830 | -
ARAI: L-arabinose isomerase | L-arabinose <-> L-Ribulose | cytosol | 5.3.1.4 | IGS_RS17775 or IGS_RS28690 or IGS_RS16435 or IGS_RS12680 | -
DDGLK: 2-dehydro-3-deoxygluconokinase | 2-Dehydro-3-deoxy-D-gluconate + ATP -> 2-Dehydro-3-deoxy-D-gluconate 6-phosphate + ADP + proton | cytosol | 2.7.1.178, 2.7.1.45 | IGS_RS11710 | -
DRIBI: D ribose aldose ketose isomerase | D-ribose <-> D-ribulose | cytosol | - | IGS_RS23300 | -
GLACOR: L-Galactono-1,4-lactone:oxygen 3-oxidoreductase | L-Galactono-1,4-lactone + O2 <-> L-ascorbate + Hydrogen peroxide + proton | cytosol | - | WP_001228068.1 or WP_000860369.1 | -
GLHAH: D-Galactono-1,4-lactone hydroxyacylhydrolase | gamma-D-Galactonolactone + Water <-> D-Galactonate + proton | cytosol | - | WP_001254065.1 | -
GLRNTPT: ATP:D-galacturonate 1-phosphotransferase | ATP + D-Galacturonate <-> ADP + D-Galacturonate 1-phosphate | cytosol | - | WP_002027942.1 or WP_000537087.1 or WP_000107743.1 or IGS_RS17650 or IGS_RS17410 or WP_000523944.1 | -
RB5PE: L-ribulose-5-phosphate 3-epimerase | L-Ribulose 5-phosphate <-> L-Xylulose 5-phosphate | cytosol | 5.1.3.22, 5.-.-.- | 1053214.3.2578_38.peg | -
RMK2: Rhamnulokinase | ATP + L-xylulose <-> ADP + proton + L-Xylulose 1-phosphate | cytosol | 2.7.1.5 | WP_000416988.1 or IGS_RS16860 | -
UCPGPT: UDP galactose:undecaprenyl-phosphate galactose phosphotransferase | Undecaprenyl phosphate + UDP-D-galactose(2-) <-> alpha-D-Galactosyl-diphosphoundecaprenol + UMP | cytosol | - | IGS_RS06785 | -
UDPGDr: UDPglucoseNAD+ oxidoreductase | Water + 2 Nicotinamide adenine dinucleotide + UDPglucose <-> 3 proton + 2 Nicotinamide adenine dinucleotide - reduced + UDP-D-glucuronate | cytosol | 1.1.1.22 | IGS_RS06400 or IGS_RS10400 or WP_033679086.1 | -
XYLI1: xylose isomerase | aldehydo-D-xylose <-> D-xylulose | cytosol | 5.3.1.5 | WP_000103660.1 or IGS_RS04860 | -